C5-Branched dibasic acid metabolism in Janthinobacterium sp. (strain Marseille)
Subsystem of Path2Models BMID000000140217, a genome-scale metabolic model of Janthinobacterium sp. (strain Marseille). It holds 5 reactions and 11 genes.
The model assigns no subsystems; reactions are grouped by the KEGG pathway of their KEGG reaction, so a group may be only a fragment of its pathway. Arrows are two-way because the pipeline did not curate directions.

- H2O + citraconate(2-) <=> D-erythro-3-methylmalate(2-) in the intracellular. R03898 (EC 4.2.1.35), encoded by mma_2170 or mma_2172 or mma_2343 or mma_2344. KEGG R03898.
- NADH(2-) + CO(2) + 2-oxobutanoate <=> D-erythro-3-methylmalate(2-) + NAD(+) in the intracellular. (2R,3S)-3-methylmalate:NAD+ oxidoreductase (EC 1.1.1.85, 1.1.1.n5), encoded by mma_2169. KEGG R00994.
- H2O + citraconate(2-) <=> D-citramalate(2-) in the intracellular. (R)-2-Methylmalate hydro-lyase (EC 4.2.1.35), encoded by mma_2170 or mma_2172 or mma_2343 or mma_2344. KEGG R03896.
- H(+) + 2 pyruvate <=> CO(2) + 2-acetyllactate in the intracellular. pyruvate:pyruvate acetaldehydetransferase (decarboxylating) (EC 2.2.1.6, 4.1.3.18), encoded by mma_2149 or mma_2150 or MetaCyc_GJ8U_2188_MONOMER or MetaCyc_GJ8U_2189_MONOMER. KEGG R00006, R00226.
- CoA + itaconate(2-) + ATP <=> itaconyl-CoA(5-) + ADP + phosphate in the intracellular. Itaconate:CoA ligase (ADP-forming) (EC 6.2.1.5), encoded by mma_0390 or mma_0391. KEGG R02404.